L_lactis_NZ9000 (DriesClose/Validation-PaRMMoSaHN): trehalose biosynthesis IV
Organism: an organism or community that the file does not name
3 reactions and 3 genes.

- Maltose <=> TRHL in the cytosol. Maltose alpha-D-glucosylmutase (EC 5.4.99.16), encoded by KDHFCO_03915 or KDHFCO_03925 or KDHFCO_03930.
- alpha-Maltose <=> TRHL in the cytosol. Maltose alpha-D-glucosylmutase (EC 5.4.99.16), encoded by KDHFCO_03915 or KDHFCO_03925 or KDHFCO_03930.
- beta-Maltose <=> TRHL in the cytosol. Maltose alpha-D-glucosylmutase (EC 5.4.99.16), encoded by KDHFCO_03915 or KDHFCO_03925 or KDHFCO_03930.

Genes: KDHFCO_03915, KDHFCO_03925, KDHFCO_03930